Isoprenoid Biosynthesis in Salmonella enterica subsp. enterica serovar Typhimurium str. LT2
Subsystem of Salmonella_typhimurium_LT2_SEED_model (yw595/SEED), a genome-scale metabolic model of Salmonella enterica subsp. enterica serovar Typhimurium str. LT2. It holds 5 reactions and 4 genes.

reaction | equation | compartment | EC | gene rule | PMID
rxn05293: MECDPDH | NADH + H+ + 2-C-methyl-D-erythritol2-4-cyclodiphosphate -> H2O + NAD + 1-Hydroxy-2-methyl-2-butenyl 4-diphosphate | cytosol | - | peg.2437 | -
rxn08756: 1-hydroxy-2-methyl-2-(E)-butenyl 4-diphosphate reductase (ipdp) | NADH + H+ + 1-Hydroxy-2-methyl-2-butenyl 4-diphosphate -> H2O + NAD + Isopentenyldiphosphate | cytosol | 1.17.1.2 | peg.50 | -
rxn01466: Geranyl-diphosphate:isopentenyl-diphosphate geranyltrans-transferase | Isopentenyldiphosphate + Geranyldiphosphate -> PPi + Farnesyldiphosphate | cytosol | 2.5.1.10 | peg.3191 and peg.408 | -
rxn01213: Dimethylallyl-diphosphate:isopentenyl-diphosphate | Isopentenyldiphosphate + DMAPP -> PPi + Geranyldiphosphate | cytosol | 2.5.1.10 | peg.3191 and peg.408 | -
rxn08352: 1-hydroxy-2-methyl-2-(E)-butenyl 4-diphosphate reductase (dmpp) | NADH + H+ + 1-Hydroxy-2-methyl-2-butenyl 4-diphosphate -> H2O + NAD + DMAPP | cytosol | 1.17.1.2 | peg.50 | -

Genes: peg.50, peg.2437, peg.3191, peg.408